Pyruvate metabolism in Escherichia coli FRIK1999
Subsystem of AGORA2 Escherichia coli FRIK1999, a genome-scale metabolic model of Escherichia coli FRIK1999, version 2.01. It holds 34 reactions and 64 genes.

1. S-(2-Hydroxyacyl)glutathione hydrolase
   Water + S-(2-Hydroxyacyl)glutathione <-> 2-Hydroxy carboxylate + Reduced glutathione  (cytosol)
   Genes: WP_000286494.1

2. Lactoylglutathione Lyase, EC 4.4.1.5
   Reduced glutathione + methylglyoxal -> (R)-S-lactoylglutathionate(1-)  (cytosol)
   Genes: WP_001237796.1 or BF05_RS14220

3. Hydroxyacylglutathione Hydrolase, EC 3.1.2.6
   Water + (R)-S-lactoylglutathionate(1-) -> Reduced glutathione + proton + D-lactate  (cytosol)
   Genes: (BF05_RS23790 or WP_001052715.1) or WP_000286494.1

4. D-Lactate dehydrogenase irreversible, EC 1.1.2.4, 1.1.2.5
   2 Ferricytochrome c + D-lactate -> 2 Ferrocytochrome C + 2 proton + Pyruvate  (cytosol)
   Genes: BF05_RS11025 or BF05_RS15685 or WP_000097342.1

5. 2-aceto-2-hydroxybutanoate synthase, EC 2.2.1.6
   2-Oxobutanoate + proton + Pyruvate -> (S)-2-Aceto-2-hydroxybutanoate + Carbon dioxide  (cytosol)
   Genes: WP_000168421.1 or WP_000751612.1

6. 4-hydroxy-2-oxohexanoate pyruvate-lyase (propanal-forming)
   Propanal + Pyruvate <-> 4-Hydroxy-2-oxohexanoate  (cytosol)
   Genes: BF05_RS22495 or WP_001013510.1

7. D-Lactate Dehydrogenase, EC 1.1.1.28
   D-lactate + Nicotinamide adenine dinucleotide <-> proton + Nicotinamide adenine dinucleotide - reduced + Pyruvate  (cytosol)
   Genes: (BF05_RS11025 or WP_000097342.1 or BF05_RS15685) or (WP_000097342.1 or BF05_RS15685 or BF05_RS11025)

8. pyruvate formate lyase, EC 2.3.1.54
   Coenzyme A + Pyruvate -> Acetyl-CoA + Formate  (cytosol)
   Genes: (BF05_RS02140 or BF05_RS06420) or (BF05_RS02135 or BF05_RS19620 or BF05_RS20030)

9. acetaldehyde dehydrogenase (acetylating), EC 1.2.1.10
   Acetaldehyde + Coenzyme A + Nicotinamide adenine dinucleotide <-> Acetyl-CoA + proton + Nicotinamide adenine dinucleotide - reduced  (cytosol)
   Genes: BF05_RS16685 or WP_000044300.1 or BF05_RS09560

10. Acetyl-CoA:carbon-dioxide ligase (ADP-forming), EC 6.4.1.2
   Acetyl-CoA + Carboxybiotin-carboxyl-carrier protein -> Holocarboxylase (biotin covalent bound to Lys residue of apoC) + Malonyl-CoA  (cytosol)
   Genes: BF05_RS23920 and BF05_RS0127745

11. Pyruvate-flavodoxin oxidoreductase (EC 1.2.7.-), EC 1.2.7.1
   Acetyl-CoA + Carbon dioxide + Reduced ferredoxin <-> Coenzyme A + Oxidized ferredoxin + proton + Pyruvate  (cytosol)
   Genes: BF05_RS15695

12. pyruvate oxidase, EC 1.2.2.2
   Water + Pyruvate + Ubiquinone-8 -> Acetate + Carbon dioxide + Ubiquinol-8  (cytosol)
   Genes: BF05_RS19765

13. acetate kinase, EC 2.7.2.1
   Acetate + ATP <-> Acetyl phosphate + ADP  (cytosol)
   Genes: (BF05_RS10245 or WP_000095707.1 or BF05_RS06415) or (BF05_RS06415 or WP_001301837.1)

14. acylphosphatase (2), EC 3.6.1.7
   Acetyl phosphate + Water -> Acetate + proton + hydrogenphosphate  (cytosol)
   Genes: BF05_RS19305

15. Pyrophosphate:acetate phosphotransferase
   Acetate + Diphosphate -> Acetyl phosphate + hydrogenphosphate  (cytosol)
   Genes: BF05_RS22665 or WP_000855395.1 or BF05_RS21645 or WP_000661633.1 or WP_000038002.1

16. phosphotransacetylase, EC 2.3.1.8
   Acetyl-CoA + hydrogenphosphate <-> Acetyl phosphate + Coenzyme A  (cytosol)
   Genes: WP_000086716.1 or WP_000582946.1 or BF05_RS10240

17. pyruvate oxidase, EC 1.2.3.3
   proton + O2 + hydrogenphosphate + Pyruvate -> Acetyl phosphate + Carbon dioxide + Hydrogen peroxide  (cytosol)
   Genes: WP_000815358.1

18. Formate-hydrogen lyase, EC 1.2.1.2, 1.12.1.2
   Formate + proton -> Carbon dioxide + Hydrogen  (cytosol)

19. D-lactate dehydrogenase, EC 1.1.2.4
   D-lactate + Ubiquinone-8 -> Pyruvate + Ubiquinol-8  (cytosol)
   Genes: BF05_RS11025 or BF05_RS15685 or WP_000097342.1

20. aldehyde dehydrogenase (aminoacetaldehyde, nad[c]), EC 1.2.1.3
   Aminoacetaldehyde + Water + Nicotinamide adenine dinucleotide <-> Glycine + 2 proton + Nicotinamide adenine dinucleotide - reduced  (cytosol)
   Genes: WP_001301920.1 or WP_001075665.1 or WP_000115947.1 or WP_000048659.1 or WP_000153502.1

21. (R)-Acetoin racemase
   (R)-Acetoin <-> (S)-Acetoin  (cytosol)
   Genes: BF05_RS05260 or WP_000816280.1

22. 2-Oxogluterate synthase, EC 1.2.4.2, 1.8.1.4, 2.3.1.61
   Carbon dioxide + Nicotinamide adenine dinucleotide - reduced + Succinyl-CoA -> 2-Oxoglutarate + Coenzyme A + Nicotinamide adenine dinucleotide  (cytosol)
   Genes: BF05_RS20785 or BF05_RS20780

23. alcohol dehydrogenase (glycerol), EC 1.1.1.1
   D-Glyceraldehyde + proton + Nicotinamide adenine dinucleotide - reduced <-> Glycerol + Nicotinamide adenine dinucleotide  (cytosol)
   Genes: (BF05_RS00515 or BF05_RS15305 or BF05_RS22630 or BF05_RS04085 or BF05_RS16685) or WP_001186359.1

24. Alcohol Dehydrogenase (L-Lactaldehyde), EC 1.1.1.21, 1.1.1.6
   (S)-lactaldehyde + Nicotinamide adenine dinucleotide -> proton + methylglyoxal + Nicotinamide adenine dinucleotide - reduced  (cytosol)
   Genes: WP_001186359.1

25. Dihydroxyacetone phosphotransferase, EC 2.7.1.121
   glycerone + Phosphoenolpyruvate -> Dihydroxyacetone phosphate + Pyruvate  (cytosol)
   Genes: BF05_RS16875

26. Methylglyoxal Synthase, EC 4.2.3.3
   Dihydroxyacetone phosphate -> methylglyoxal + hydrogenphosphate  (cytosol)
   Genes: WP_000424181.1 or BF05_RS19335

27. Lactaldehyde Dehydrogenase, EC 1.2.1.22
   Water + (S)-lactaldehyde + Nicotinamide adenine dinucleotide -> 2 proton + L-lactate + Nicotinamide adenine dinucleotide - reduced  (cytosol)
   Genes: BF05_RS04095 or BF05_RS15595

28. S lactate acetaldehyde lyase formate forming
   L-lactate -> Acetaldehyde + Formate  (cytosol)
   Genes: BF05_RS24905

29. L-Lactate dehydrogenase, irreversible
   2 Ferricytochrome c + L-lactate -> 2 Ferrocytochrome C + 2 proton + Pyruvate  (cytosol)
   Genes: BF05_RS04015

30. L-Lactate dehydrogenase (ubiquinone), EC 1.1.2.3
   L-lactate + Ubiquinone-8 -> Pyruvate + Ubiquinol-8  (cytosol)
   Genes: BF05_RS04015

31. L-Lactate dehydrogenase (menaquinone), EC 1.1.2.3
   L-lactate + Menaquinone 8 -> Menaquinol 8 + Pyruvate  (cytosol)
   Genes: BF05_RS04015

32. Lactaldehyde reductase (glycolaldehyde)
   glycolaldehyde + proton + Nicotinamide adenine dinucleotide - reduced <-> 1,2-Ethanediol + Nicotinamide adenine dinucleotide  (cytosol)
   Genes: BF05_RS07995 or WP_000013588.1

33. Malic Enzyme (NADP), EC 1.1.1.40
   L-malate + Nicotinamide adenine dinucleotide phosphate -> Carbon dioxide + Nicotinamide adenine dinucleotide phosphate - reduced + Pyruvate  (cytosol)
   Genes: BF05_RS09520

34. phosphoenolpyruvate carboxylase, EC 4.1.1.31
   Carbon dioxide + Water + Phosphoenolpyruvate -> proton + Oxaloacetate + hydrogenphosphate  (cytosol)
   Genes: BF05_RS02115 or WP_001005582.1

Genes: WP_000286494.1, WP_001301920.1, WP_001075665.1, WP_000115947.1, WP_000048659.1, WP_000153502.1, BF05_RS16685, WP_000044300.1, BF05_RS09560, BF05_RS23920, BF05_RS0127745, WP_000168421.1, WP_000751612.1, BF05_RS10245, WP_000095707.1, BF05_RS06415, WP_001301837.1, BF05_RS05260, WP_000816280.1, BF05_RS19305, BF05_RS20785, BF05_RS20780, BF05_RS00515, BF05_RS15305, BF05_RS22630, BF05_RS04085, WP_001186359.1, BF05_RS16875, BF05_RS11025, BF05_RS15685, WP_000097342.1, BF05_RS23790, WP_001052715.1, BF05_RS22495, WP_001013510.1, BF05_RS24905, BF05_RS04095, BF05_RS15595, BF05_RS07995, WP_000013588.1, WP_001237796.1, BF05_RS14220, BF05_RS04015, BF05_RS09520, WP_000424181.1, BF05_RS19335, BF05_RS02140, BF05_RS06420, BF05_RS02135, BF05_RS19620, BF05_RS20030, BF05_RS15695, BF05_RS19765, BF05_RS02115, WP_001005582.1, BF05_RS22665, WP_000855395.1, BF05_RS21645, WP_000661633.1, WP_000038002.1, WP_000086716.1, WP_000582946.1, BF05_RS10240, WP_000815358.1